One subsystem of Path2Models BMID000000140936, a genome-scale metabolic model of Leptospira borgpetersenii serovar Hardjo-bovis (strain L550): 1 reaction and 1 gene.
The model assigns no subsystems; reactions are grouped by the KEGG pathway of their KEGG reaction, so a group may be only a fragment of its pathway. Arrows are two-way because the pipeline did not curate directions.

1. delta2-isopentenyl-diphosphate:tRNA isopentenyltransferase, EC 2.5.1.75, 2.5.1.8
   Dimethylallyl diphosphate + polynucleotide <=> diphosphate(3-) + tRNA containing 6-isopentenyladenosine  (intracellular)
   Genes: LBL_1922

Subsystem: Zeatin biosynthesis